One subsystem of KBase model GCF_000012905.2, a genome-scale metabolic model of Cereibacter sphaeroides 2.4.1: 3 reactions and 3 genes.
The model file names no subsystems; reactions are grouped by the subsystem or pathway that their identifiers have in BiGG, VMH, KEGG or MetaCyc, so a group may be only a fragment of its pathway.

reaction | equation | compartment | EC | gene rule | PMID
alanine racemase | L-Alanine <-> D-Alanine | cytosol | 5.1.1.1 | RSP_2460 | -
D-Alanine:2-oxoglutarate aminotransferase | 2-Oxoglutarate + D-Alanine <-> Pyruvate + D-Glutamate | cytosol | 2.6.1.21 | RSP_3455 and RSP_1768 | -
D-AlanineD-Alanine ligase (ADP-forming) | ATP + 2 D-Alanine -> ADP + Phosphate + H+ + Ala-Ala | cytosol | 6.3.2.4 | - | -

Subsystem: D-Alanine metabolism